One subsystem of bin.4.permissive (franciscozorrilla/metaGEM), a genome-scale metabolic model of an organism or community that the file does not name: 4 reactions and 1 gene.
The model file names no subsystems; reactions are grouped by the subsystem or pathway that their identifiers have in BiGG, VMH, KEGG or MetaCyc, so a group may be only a fragment of its pathway.

1. Deoxyadenosine kinase, EC 2.7.1.76
   ATP + Deoxyadenosine => ADP + DAMP + H+  (cytosol)

2. Deoxyguanosine kinase, EC 2.7.1.113, 2.7.1.145, 2.7.1.74
   ATP + Deoxyguanosine => ADP + DGMP + H+  (cytosol)

3. Gnnuc, EC 3.2.2.8
   Guanosine + H2O => Guanine + D-Ribose  (cytosol)

4. Nucleoside diphosphate kinase  ATPIDP, EC 2.7.4.6
   ATP + IDP => ADP + ITP  (cytosol)
   Genes: NODE_227_length_3260_cov_2_146022

Subsystem: Purine metabolism